Alanine, aspartate and glutamate metabolism in Liquorilactobacillus satsumensis DSM 16230 = JCM 12392
Subsystem of Lactobacillus satsumensis DSM 16230 = JCM 12392 (Tjmoutinho/Lactobacillus), a genome-scale metabolic model of Liquorilactobacillus satsumensis DSM 16230 = JCM 12392. It holds 13 reactions and 34 genes.
The model file names no subsystems; reactions are grouped by the subsystem or pathway that their identifiers have in BiGG, VMH, KEGG or MetaCyc, so a group may be only a fragment of its pathway.

reaction | equation | compartment | EC | gene rule | PMID
Succinate-semialdehyde:NADP+ oxidoreductase | H2O + NADP + 4-Oxobutanoate -> NADPH + Succinate + 2 H+ | cytosol | 1.2.1.16, 1.2.1.79 | 1423801_._3_._peg_._145 or 1423801_._3_._peg_._146 or 1423801_._3_._peg_._2134 or 1423801_._3_._peg_._2135 or 1423801_._3_._peg_._2136 or 1423801_._3_._peg_._333 | -
N-Acetyl-L-aspartate amidohydrolase | H2O + N-Acetyl-L-aspartate <-> Acetate + L-Aspartate | cytosol | 3.5.1.15 | 1423801_._3_._peg_._3297 | -
L-Aspartic acid:oxygen oxidoreductase (deaminating) | H2O + O2 + L-Aspartate -> NH3 + H2O2 + Oxaloacetate | cytosol | 1.4.3.16, 1.4.3.2 | 1423801_._3_._peg_._2659 | -
L-Aspartate:2-oxoglutarate aminotransferase | 2-Oxoglutarate + L-Aspartate <-> L-Glutamate + Oxaloacetate | cytosol | 2.6.1.1 | 1423801_._3_._peg_._1617 or 1423801_._3_._peg_._275 or 1423801_._3_._peg_._276 or 1423801_._3_._peg_._336 or 1423801_._3_._peg_._688 or 1423801_._3_._peg_._689 | -
L-Glutamate:ammonia ligase (ADP-forming) | ATP + NH3 + L-Glutamate -> ADP + Phosphate + L-Glutamine + H+ | cytosol | 6.3.1.2 | 1423801_._3_._peg_._1958 or 1423801_._3_._peg_._1959 or 1423801_._3_._peg_._1960 or 1423801_._3_._peg_._1961 | -
L-aspartate:L-glutamine amido-ligase (AMP-forming) | H2O + ATP + L-Aspartate + L-Glutamine -> PPi + AMP + L-Glutamate + 2 H+ + L-Asparagine | cytosol | 6.3.5.4 | 1423801_._3_._peg_._2283 | -
L-Glutamate:NADP+ oxidoreductase (transaminating) | NADP + 2 L-Glutamate <-> NADPH + 2-Oxoglutarate + L-Glutamine + H+ | cytosol | 1.4.1.13 | (1423801_._3_._peg_._3374 or 1423801_._3_._peg_._3375 or 1423801_._3_._peg_._3376 or 1423801_._3_._peg_._3377 or 1423801_._3_._peg_._3378) and 1423801_._3_._peg_._3379 | -
L-Asparagine amidohydrolase | H2O + L-Asparagine -> NH3 + L-Aspartate | cytosol | 3.5.1.1, 3.5.1.38 | 1423801_._3_._peg_._351 | -
L-Citrulline:L-aspartate ligase (AMP-forming) | ATP + L-Aspartate + Citrulline <-> PPi + AMP + 2 H+ + L-Argininosuccinate | cytosol | 6.3.4.5 | 1423801_._3_._peg_._3414 or 1423801_._3_._peg_._3415 | -
2-(Nomega-L-arginino)succinate arginine-lyase (fumarate-forming) | L-Argininosuccinate <-> L-Arginine + Fumarate | cytosol | 4.3.2.1 | 1423801_._3_._peg_._3416 or 1423801_._3_._peg_._3417 or 1423801_._3_._peg_._3418 | -
L-Aspartate ammonia-lyase | L-Aspartate <-> NH3 + Fumarate | cytosol | 3.5.1.38, 4.3.1.1 | 1423801_._3_._peg_._2421 | -
Succinate-semialdehyde:NAD+ oxidoreductase | H2O + NAD + 4-Oxobutanoate -> NADH + Succinate + 2 H+ | cytosol | 1.2.1.16, 1.2.1.24 | 1423801_._3_._peg_._145 or 1423801_._3_._peg_._146 or 1423801_._3_._peg_._2134 or 1423801_._3_._peg_._2135 or 1423801_._3_._peg_._2136 or 1423801_._3_._peg_._333 | -
Carbon-dioxide:ammonia ligase (ADP-forming,carbamate-phosphorylating) | H2O + 2 ATP + CO2 + NH3 <-> 2 ADP + Phosphate + 3 H+ + Carbamoylphosphate | cytosol | 6.3.4.16, 6.3.4.16- | 1423801_._3_._peg_._2710 or 1423801_._3_._peg_._2711 | -